Steroid metabolism in Escherichia coli DEC1E
Subsystem of AGORA2 Escherichia coli DEC1E, a genome-scale metabolic model of Escherichia coli DEC1E, version 2.01. It holds 3 reactions and 5 genes.

1. 3alpha,7alpha,24-trihydroxy-5beta-cholestanoyl-CoA oxidoreductase (NAD)
   25(S)-trihydroxycoprostanoyl-CoA + NAD+ <-> 3a,7a-Dihydroxy-5b-24-oxocholestanoyl-CoA + H+ + NADH  (cytosol)
   Genes: BF02_RS10630 or BF02_RS02975

2. 11-Deoxycorticosterone ketol-isomerase
   11-deoxycorticosterone <-> 20-Hydroxy-3-oxopregn-4-en-21-al  (cytosol)
   Genes: BF02_RS08445 or WP_000724164.1

3. Steryl-Sulfatase, EC 3.1.6.2
   3beta-hydroxyandrost-5-en-17-one 3-sulfate(1-) + H2O -> 3beta-hydroxyandrost-5-en-17-one + H+ + sulfate  (cytosol)
   Genes: BF02_RS03835

Genes: BF02_RS10630, BF02_RS02975, BF02_RS08445, WP_000724164.1, BF02_RS03835